Pathway: Fatty acid metabolism - Bubalus bubalis (water buffalo) (part 1 of 2)
KEGG pathway bbub01212
Organism: Bubalus bubalis (water buffalo) (Eukaryotes > Animals > Mammals > Artiodactyla)
Projected from a reference pathway through KEGG orthologs, so not all of it need apply to this organism.
Class: Pathway map

Fatty acid biosynthesis, elongation (module M00083, complete in this genome):
(1) Acetyl-[acyl-carrier protein] + Malonyl-[acyl-carrier protein] => Acetoacetyl-[acp]. Acetyl-[acyl-carrier protein] + Malonyl-[acyl-carrier protein] <=> Acetoacetyl-[acp] + CO2 + Acyl-carrier protein (R04355, EC 2.3.1.179, 2.3.1.85). Catalysed by fatty acid synthase, animal type: FASN (102409414); 3-oxoacyl-[acyl-carrier-protein] synthase II: OXSM (102401802).
(2) Acetoacetyl-[acp] => (3R)-3-Hydroxybutanoyl-[acyl-carrier protein]. (3R)-3-Hydroxybutanoyl-[acyl-carrier protein] + NADP+ <=> Acetoacetyl-[acp] + NADPH + H+ (R04533, EC 2.3.1.85, 1.1.1.-). Catalysed by fatty acid synthase, animal type: FASN; carbonyl reductase 4 / 3-oxoacyl-[acyl-carrier protein] reductase beta subunit: CBR4 (102392346).
(3) (3R)-3-Hydroxybutanoyl-[acyl-carrier protein] => But-2-enoyl-[acyl-carrier protein]. (3R)-3-Hydroxybutanoyl-[acyl-carrier protein] <=> But-2-enoyl-[acyl-carrier protein] + H2O (R04428, EC 2.3.1.85, 4.2.1.-). Catalysed by fatty acid synthase, animal type: FASN; 3-hydroxyacyl-thioester dehydratase, animal type: HTD2 (112577783).
(4) But-2-enoyl-[acyl-carrier protein] => Butyryl-[acp]. Butyryl-[acp] + NADP+ <=> But-2-enoyl-[acyl-carrier protein] + NADPH + H+ (R04430, EC 2.3.1.85, 1.3.1.-). Catalysed by fatty acid synthase, animal type: FASN; mitochondrial enoyl-[acyl-carrier protein] reductase / trans-2-enoyl-CoA reductase: MECR (102400498).
(5) Butyryl-[acp] + Malonyl-[acyl-carrier protein] => 3-Oxohexanoyl-[acp]. Butyryl-[acp] + Malonyl-[acyl-carrier protein] <=> 3-Oxohexanoyl-[acp] + CO2 + Acyl-carrier protein (R04952, EC 2.3.1.179, 2.3.1.85). Catalysed by fatty acid synthase, animal type: FASN; 3-oxoacyl-[acyl-carrier-protein] synthase II: OXSM.
(6) 3-Oxohexanoyl-[acp] => (3R)-3-Hydroxyhexanoyl-[acyl-carrier protein]. (3R)-3-Hydroxyhexanoyl-[acyl-carrier protein] + NADP+ <=> 3-Oxohexanoyl-[acp] + NADPH + H+ (R04953, EC 2.3.1.85, 1.1.1.-). Catalysed by fatty acid synthase, animal type: FASN; carbonyl reductase 4 / 3-oxoacyl-[acyl-carrier protein] reductase beta subunit: CBR4.
(7) (3R)-3-Hydroxyhexanoyl-[acyl-carrier protein] => trans-Hex-2-enoyl-[acp]. (3R)-3-Hydroxyhexanoyl-[acyl-carrier protein] <=> trans-Hex-2-enoyl-[acp] + H2O (R04954, EC 2.3.1.85, 4.2.1.-). Catalysed by fatty acid synthase, animal type: FASN; 3-hydroxyacyl-thioester dehydratase, animal type: HTD2.
(8) trans-Hex-2-enoyl-[acp] => Hexanoyl-[acp]. Hexanoyl-[acp] + NADP+ <=> trans-Hex-2-enoyl-[acp] + NADPH + H+ (R04956, EC 2.3.1.85, 1.3.1.-). Catalysed by fatty acid synthase, animal type: FASN; mitochondrial enoyl-[acyl-carrier protein] reductase / trans-2-enoyl-CoA reductase: MECR.
(9) Hexanoyl-[acp] + Malonyl-[acyl-carrier protein] => 3-Oxooctanoyl-[acp]. Hexanoyl-[acp] + Malonyl-[acyl-carrier protein] <=> 3-Oxooctanoyl-[acp] + CO2 + Acyl-carrier protein (R04957, EC 2.3.1.179, 2.3.1.85). Catalysed by fatty acid synthase, animal type: FASN; 3-oxoacyl-[acyl-carrier-protein] synthase II: OXSM.
(10) 3-Oxooctanoyl-[acp] => (3R)-3-Hydroxyoctanoyl-[acyl-carrier protein]. (3R)-3-Hydroxyoctanoyl-[acyl-carrier protein] + NADP+ <=> 3-Oxooctanoyl-[acp] + NADPH + H+ (R04536, EC 2.3.1.85, 1.1.1.-). Catalysed by fatty acid synthase, animal type: FASN; carbonyl reductase 4 / 3-oxoacyl-[acyl-carrier protein] reductase beta subunit: CBR4.
(11) (3R)-3-Hydroxyoctanoyl-[acyl-carrier protein] => trans-Oct-2-enoyl-[acp]. (3R)-3-Hydroxyoctanoyl-[acyl-carrier protein] <=> trans-Oct-2-enoyl-[acp] + H2O (R04537, EC 2.3.1.85, 4.2.1.-). Catalysed by fatty acid synthase, animal type: FASN; 3-hydroxyacyl-thioester dehydratase, animal type: HTD2.
(12) trans-Oct-2-enoyl-[acp] => Octanoyl-[acp]. Octanoyl-[acp] + NADP+ <=> trans-Oct-2-enoyl-[acp] + NADPH + H+ (R04959, EC 2.3.1.85, 1.3.1.-). Catalysed by fatty acid synthase, animal type: FASN; mitochondrial enoyl-[acyl-carrier protein] reductase / trans-2-enoyl-CoA reductase: MECR.
(13) Octanoyl-[acp] + Malonyl-[acyl-carrier protein] => 3-Oxodecanoyl-[acp]. Octanoyl-[acp] + Malonyl-[acyl-carrier protein] <=> 3-Oxodecanoyl-[acp] + CO2 + Acyl-carrier protein (R04960, EC 2.3.1.179, 2.3.1.85). Catalysed by fatty acid synthase, animal type: FASN; 3-oxoacyl-[acyl-carrier-protein] synthase II: OXSM.
(14) 3-Oxodecanoyl-[acp] => (3R)-3-Hydroxydecanoyl-[acyl-carrier protein]. (3R)-3-Hydroxydecanoyl-[acyl-carrier protein] + NADP+ <=> 3-Oxodecanoyl-[acp] + NADPH (R04534, EC 2.3.1.85, 1.1.1.-). Catalysed by fatty acid synthase, animal type: FASN; carbonyl reductase 4 / 3-oxoacyl-[acyl-carrier protein] reductase beta subunit: CBR4.
(15) (3R)-3-Hydroxydecanoyl-[acyl-carrier protein] => trans-Dec-2-enoyl-[acp]. (3R)-3-Hydroxydecanoyl-[acyl-carrier protein] <=> trans-Dec-2-enoyl-[acp] + H2O (R04535, EC 2.3.1.85, 4.2.1.-). Catalysed by fatty acid synthase, animal type: FASN; 3-hydroxyacyl-thioester dehydratase, animal type: HTD2.
(16) trans-Dec-2-enoyl-[acp] => Decanoyl-[acp]. Decanoyl-[acp] + NADP+ <=> trans-Dec-2-enoyl-[acp] + NADPH + H+ (R04962, EC 2.3.1.85, 1.3.1.-). Catalysed by fatty acid synthase, animal type: FASN; mitochondrial enoyl-[acyl-carrier protein] reductase / trans-2-enoyl-CoA reductase: MECR.
(17) Decanoyl-[acp] + Malonyl-[acyl-carrier protein] => 3-Oxododecanoyl-[acp]. Decanoyl-[acp] + Malonyl-[acyl-carrier protein] <=> 3-Oxododecanoyl-[acp] + CO2 + Acyl-carrier protein (R04963, EC 2.3.1.179, 2.3.1.85). Catalysed by fatty acid synthase, animal type: FASN; 3-oxoacyl-[acyl-carrier-protein] synthase II: OXSM.
(18) 3-Oxododecanoyl-[acp] => (3R)-3-Hydroxydodecanoyl-[acyl-carrier protein]. (3R)-3-Hydroxydodecanoyl-[acyl-carrier protein] + NADP+ <=> 3-Oxododecanoyl-[acp] + NADPH + H+ (R04964, EC 2.3.1.85, 1.1.1.-). Catalysed by fatty acid synthase, animal type: FASN; carbonyl reductase 4 / 3-oxoacyl-[acyl-carrier protein] reductase beta subunit: CBR4.
(19) (3R)-3-Hydroxydodecanoyl-[acyl-carrier protein] => trans-Dodec-2-enoyl-[acp]. (3R)-3-Hydroxydodecanoyl-[acyl-carrier protein] <=> trans-Dodec-2-enoyl-[acp] + H2O (R04965, EC 2.3.1.85, 4.2.1.-). Catalysed by fatty acid synthase, animal type: FASN; 3-hydroxyacyl-thioester dehydratase, animal type: HTD2.
(20) trans-Dodec-2-enoyl-[acp] => Dodecanoyl-[acyl-carrier protein]. Dodecanoyl-[acyl-carrier protein] + NADP+ <=> trans-Dodec-2-enoyl-[acp] + NADPH + H+ (R04725, EC 2.3.1.85, 1.3.1.-). Catalysed by fatty acid synthase, animal type: FASN; mitochondrial enoyl-[acyl-carrier protein] reductase / trans-2-enoyl-CoA reductase: MECR.
(21) Dodecanoyl-[acyl-carrier protein] + Malonyl-[acyl-carrier protein] => 3-Oxotetradecanoyl-[acp]. Dodecanoyl-[acyl-carrier protein] + Malonyl-[acyl-carrier protein] <=> 3-Oxotetradecanoyl-[acp] + CO2 + Acyl-carrier protein (R04726, EC 2.3.1.179, 2.3.1.85). Catalysed by fatty acid synthase, animal type: FASN; 3-oxoacyl-[acyl-carrier-protein] synthase II: OXSM.
(22) 3-Oxotetradecanoyl-[acp] => (3R)-3-Hydroxytetradecanoyl-[acyl-carrier protein]. (3R)-3-Hydroxytetradecanoyl-[acyl-carrier protein] + NADP+ <=> 3-Oxotetradecanoyl-[acp] + NADPH + H+ (R04566, EC 2.3.1.85, 1.1.1.-). Catalysed by fatty acid synthase, animal type: FASN; carbonyl reductase 4 / 3-oxoacyl-[acyl-carrier protein] reductase beta subunit: CBR4.
(23) (3R)-3-Hydroxytetradecanoyl-[acyl-carrier protein] => trans-Tetradec-2-enoyl-[acp]. (3R)-3-Hydroxytetradecanoyl-[acyl-carrier protein] <=> trans-Tetradec-2-enoyl-[acp] + H2O (R04568, EC 2.3.1.85, 4.2.1.-). Catalysed by fatty acid synthase, animal type: FASN; 3-hydroxyacyl-thioester dehydratase, animal type: HTD2.
(24) trans-Tetradec-2-enoyl-[acp] => Tetradecanoyl-[acp]. Tetradecanoyl-[acp] + NADP+ <=> trans-Tetradec-2-enoyl-[acp] + NADPH + H+ (R04967, EC 2.3.1.85, 1.3.1.-). Catalysed by fatty acid synthase, animal type: FASN; mitochondrial enoyl-[acyl-carrier protein] reductase / trans-2-enoyl-CoA reductase: MECR.
(25) Tetradecanoyl-[acp] + Malonyl-[acyl-carrier protein] => 3-Oxohexadecanoyl-[acp]. Tetradecanoyl-[acp] + Malonyl-[acyl-carrier protein] <=> 3-Oxohexadecanoyl-[acp] + CO2 + Acyl-carrier protein (R04968, EC 2.3.1.179, 2.3.1.85). Catalysed by fatty acid synthase, animal type: FASN; 3-oxoacyl-[acyl-carrier-protein] synthase II: OXSM.
(26) 3-Oxohexadecanoyl-[acp] => (3R)-3-Hydroxypalmitoyl-[acyl-carrier protein]. (3R)-3-Hydroxypalmitoyl-[acyl-carrier protein] + NADP+ <=> 3-Oxohexadecanoyl-[acp] + NADPH + H+ (R04543, EC 2.3.1.85, 1.1.1.-). Catalysed by fatty acid synthase, animal type: FASN; carbonyl reductase 4 / 3-oxoacyl-[acyl-carrier protein] reductase beta subunit: CBR4.
(27) (3R)-3-Hydroxypalmitoyl-[acyl-carrier protein] => trans-Hexadec-2-enoyl-[acp]. (3R)-3-Hydroxypalmitoyl-[acyl-carrier protein] <=> trans-Hexadec-2-enoyl-[acp] + H2O (R04544, EC 2.3.1.85, 4.2.1.-). Catalysed by fatty acid synthase, animal type: FASN; 3-hydroxyacyl-thioester dehydratase, animal type: HTD2.
(28) trans-Hexadec-2-enoyl-[acp] => Hexadecanoyl-[acp]. Hexadecanoyl-[acp] + NADP+ <=> trans-Hexadec-2-enoyl-[acp] + NADPH + H+ (R04970, EC 2.3.1.85, 1.3.1.-). Catalysed by fatty acid synthase, animal type: FASN; mitochondrial enoyl-[acyl-carrier protein] reductase / trans-2-enoyl-CoA reductase: MECR.

beta-Oxidation (module M00087, complete in this genome):
(1) Palmitoyl-CoA => trans-Hexadec-2-enoyl-CoA. Palmitoyl-CoA + FAD <=> trans-Hexadec-2-enoyl-CoA + FADH2 (R01279, EC 1.3.3.6, 1.3.8.7, 1.3.8.8, 1.3.8.9). Catalysed by acyl-CoA oxidase: ACOX1 (102403281), ACOX3 (102416647); acyl-CoA dehydrogenase: ACADM (102408428), 123465897; long-chain-acyl-CoA dehydrogenase: ACADL (102409588); very long chain acyl-CoA dehydrogenase: ACADVL (102405745).
(2) trans-Hexadec-2-enoyl-CoA <=> (S)-3-Hydroxyhexadecanoyl-CoA. (S)-3-Hydroxyhexadecanoyl-CoA <=> trans-Hexadec-2-enoyl-CoA + H2O (R04738, EC 4.2.1.17). Catalysed by enoyl-CoA hydratase: ECHS1 (123465302); enoyl-CoA hydratase / 3-hydroxyacyl-CoA dehydrogenase / 3,2-trans-enoyl-CoA isomerase: EHHADH (102404255); enoyl-CoA hydratase / long-chain 3-hydroxyacyl-CoA dehydrogenase: HADHA (102398211).
(3) (S)-3-Hydroxyhexadecanoyl-CoA <=> 3-Oxopalmitoyl-CoA. (S)-3-Hydroxyhexadecanoyl-CoA + NAD+ <=> 3-Oxopalmitoyl-CoA + NADH + H+ (R04737, EC 1.1.1.211, 1.1.1.35). Catalysed by 3-hydroxyacyl-CoA dehydrogenase: HADH (102410510); enoyl-CoA hydratase / 3-hydroxyacyl-CoA dehydrogenase / 3,2-trans-enoyl-CoA isomerase: EHHADH; enoyl-CoA hydratase / long-chain 3-hydroxyacyl-CoA dehydrogenase: HADHA.
(4) 3-Oxopalmitoyl-CoA <=> Tetradecanoyl-CoA + Acetyl-CoA. Tetradecanoyl-CoA + Acetyl-CoA <=> CoA + 3-Oxopalmitoyl-CoA (R03991, EC 2.3.1.16). Catalysed by acetyl-CoA acyltransferase 2: ACAA2 (102391006); acetyl-CoA acyltransferase: HADHB (102397671); acetyl-CoA acyltransferase 1: ACAA1 (102396359).
(5) Tetradecanoyl-CoA => trans-Tetradec-2-enoyl-CoA. Tetradecanoyl-CoA + FAD <=> trans-Tetradec-2-enoyl-CoA + FADH2 (R03990, EC 1.3.3.6, 1.3.8.7, 1.3.8.8, 1.3.8.9). Catalysed by acyl-CoA oxidase: ACOX1, ACOX3; acyl-CoA dehydrogenase: ACADM, 123465897; long-chain-acyl-CoA dehydrogenase: ACADL; very long chain acyl-CoA dehydrogenase: ACADVL.
(6) trans-Tetradec-2-enoyl-CoA <=> (S)-3-Hydroxytetradecanoyl-CoA. (S)-3-Hydroxytetradecanoyl-CoA <=> trans-Tetradec-2-enoyl-CoA + H2O (R04740, EC 4.2.1.17). Catalysed by enoyl-CoA hydratase: ECHS1; enoyl-CoA hydratase / 3-hydroxyacyl-CoA dehydrogenase / 3,2-trans-enoyl-CoA isomerase: EHHADH; enoyl-CoA hydratase / long-chain 3-hydroxyacyl-CoA dehydrogenase: HADHA.
(7) (S)-3-Hydroxytetradecanoyl-CoA <=> 3-Oxotetradecanoyl-CoA. (S)-3-Hydroxytetradecanoyl-CoA + NAD+ <=> 3-Oxotetradecanoyl-CoA + NADH (R04739, EC 1.1.1.211, 1.1.1.35). Catalysed by 3-hydroxyacyl-CoA dehydrogenase: HADH; enoyl-CoA hydratase / 3-hydroxyacyl-CoA dehydrogenase / 3,2-trans-enoyl-CoA isomerase: EHHADH; enoyl-CoA hydratase / long-chain 3-hydroxyacyl-CoA dehydrogenase: HADHA.
(8) 3-Oxotetradecanoyl-CoA <=> Lauroyl-CoA + Acetyl-CoA. Lauroyl-CoA + Acetyl-CoA <=> CoA + 3-Oxotetradecanoyl-CoA (R03858, EC 2.3.1.16). Catalysed by acetyl-CoA acyltransferase 2: ACAA2; acetyl-CoA acyltransferase: HADHB; acetyl-CoA acyltransferase 1: ACAA1.
(9) Lauroyl-CoA => 2-trans-Dodecenoyl-CoA. Lauroyl-CoA + FAD <=> 2-trans-Dodecenoyl-CoA + FADH2 (R03857, EC 1.3.3.6, 1.3.8.7, 1.3.8.8). Catalysed by acyl-CoA oxidase: ACOX1, ACOX3; acyl-CoA dehydrogenase: ACADM, 123465897; long-chain-acyl-CoA dehydrogenase: ACADL.
(10) 2-trans-Dodecenoyl-CoA <=> (S)-3-Hydroxydodecanoyl-CoA. (S)-3-Hydroxydodecanoyl-CoA <=> 2-trans-Dodecenoyl-CoA + H2O (R04170, EC 4.2.1.17). Catalysed by enoyl-CoA hydratase: ECHS1; enoyl-CoA hydratase / 3-hydroxyacyl-CoA dehydrogenase / 3,2-trans-enoyl-CoA isomerase: EHHADH; enoyl-CoA hydratase / long-chain 3-hydroxyacyl-CoA dehydrogenase: HADHA.
(11) (S)-3-Hydroxydodecanoyl-CoA <=> 3-Oxododecanoyl-CoA. (S)-3-Hydroxydodecanoyl-CoA + NAD+ <=> 3-Oxododecanoyl-CoA + NADH + H+ (R04741, EC 1.1.1.211, 1.1.1.35). Catalysed by 3-hydroxyacyl-CoA dehydrogenase: HADH; enoyl-CoA hydratase / 3-hydroxyacyl-CoA dehydrogenase / 3,2-trans-enoyl-CoA isomerase: EHHADH; enoyl-CoA hydratase / long-chain 3-hydroxyacyl-CoA dehydrogenase: HADHA.
(12) 3-Oxododecanoyl-CoA <=> Decanoyl-CoA + Acetyl-CoA. Decanoyl-CoA + Acetyl-CoA <=> CoA + 3-Oxododecanoyl-CoA (R04742, EC 2.3.1.16). Catalysed by acetyl-CoA acyltransferase 2: ACAA2; acetyl-CoA acyltransferase: HADHB; acetyl-CoA acyltransferase 1: ACAA1.
(13) Decanoyl-CoA => trans-Dec-2-enoyl-CoA. Decanoyl-CoA + FAD <=> trans-Dec-2-enoyl-CoA + FADH2 (R04754, EC 1.3.3.6, 1.3.8.7, 1.3.8.8). Catalysed by acyl-CoA oxidase: ACOX1, ACOX3; acyl-CoA dehydrogenase: ACADM, 123465897; long-chain-acyl-CoA dehydrogenase: ACADL.
(14) trans-Dec-2-enoyl-CoA <=> (S)-Hydroxydecanoyl-CoA. (S)-Hydroxydecanoyl-CoA <=> trans-Dec-2-enoyl-CoA + H2O (R04744, EC 4.2.1.17). Catalysed by enoyl-CoA hydratase: ECHS1; enoyl-CoA hydratase / 3-hydroxyacyl-CoA dehydrogenase / 3,2-trans-enoyl-CoA isomerase: EHHADH; enoyl-CoA hydratase / long-chain 3-hydroxyacyl-CoA dehydrogenase: HADHA.
(15) (S)-Hydroxydecanoyl-CoA <=> 3-Oxodecanoyl-CoA. (S)-Hydroxydecanoyl-CoA + NAD+ <=> 3-Oxodecanoyl-CoA + NADH + H+ (R04743, EC 1.1.1.211, 1.1.1.35). Catalysed by 3-hydroxyacyl-CoA dehydrogenase: HADH; enoyl-CoA hydratase / 3-hydroxyacyl-CoA dehydrogenase / 3,2-trans-enoyl-CoA isomerase: EHHADH; enoyl-CoA hydratase / long-chain 3-hydroxyacyl-CoA dehydrogenase: HADHA.
(16) 3-Oxodecanoyl-CoA <=> Octanoyl-CoA + Acetyl-CoA. Octanoyl-CoA + Acetyl-CoA <=> CoA + 3-Oxodecanoyl-CoA (R03778, EC 2.3.1.16). Catalysed by acetyl-CoA acyltransferase 2: ACAA2; acetyl-CoA acyltransferase: HADHB; acetyl-CoA acyltransferase 1: ACAA1.
(17) Octanoyl-CoA => trans-Oct-2-enoyl-CoA. Octanoyl-CoA + FAD <=> trans-Oct-2-enoyl-CoA + FADH2 (R03777, EC 1.3.3.6, 1.3.8.7, 1.3.8.8). Catalysed by acyl-CoA oxidase: ACOX1, ACOX3; acyl-CoA dehydrogenase: ACADM, 123465897; long-chain-acyl-CoA dehydrogenase: ACADL.
(18) trans-Oct-2-enoyl-CoA <=> (S)-3-Hydroxyoctanoyl-CoA. (S)-3-Hydroxyoctanoyl-CoA <=> trans-Oct-2-enoyl-CoA + H2O (R04746, EC 4.2.1.17). Catalysed by enoyl-CoA hydratase: ECHS1; enoyl-CoA hydratase / 3-hydroxyacyl-CoA dehydrogenase / 3,2-trans-enoyl-CoA isomerase: EHHADH; enoyl-CoA hydratase / long-chain 3-hydroxyacyl-CoA dehydrogenase: HADHA.
(19) (S)-3-Hydroxyoctanoyl-CoA <=> 3-Oxooctanoyl-CoA. (S)-3-Hydroxyoctanoyl-CoA + NAD+ <=> 3-Oxooctanoyl-CoA + NADH + H+ (R04745, EC 1.1.1.211, 1.1.1.35). Catalysed by 3-hydroxyacyl-CoA dehydrogenase: HADH; enoyl-CoA hydratase / 3-hydroxyacyl-CoA dehydrogenase / 3,2-trans-enoyl-CoA isomerase: EHHADH; enoyl-CoA hydratase / long-chain 3-hydroxyacyl-CoA dehydrogenase: HADHA.
(20) 3-Oxooctanoyl-CoA <=> Hexanoyl-CoA + Acetyl-CoA. Hexanoyl-CoA + Acetyl-CoA <=> CoA + 3-Oxooctanoyl-CoA (R04747, EC 2.3.1.16). Catalysed by acetyl-CoA acyltransferase 2: ACAA2; acetyl-CoA acyltransferase: HADHB; acetyl-CoA acyltransferase 1: ACAA1.
(21) Hexanoyl-CoA => trans-Hex-2-enoyl-CoA. Hexanoyl-CoA + FAD <=> trans-Hex-2-enoyl-CoA + FADH2 (R04751, EC 1.3.3.6, 1.3.8.1, 1.3.8.5, 1.3.8.7, 1.3.8.8). Catalysed by acyl-CoA oxidase: ACOX1, ACOX3; butyryl-CoA dehydrogenase: ACADS (102390388); acyl-CoA dehydrogenase: ACADM, 123465897; long-chain-acyl-CoA dehydrogenase: ACADL; short-chain 2-methylacyl-CoA dehydrogenase: ACADSB (102397738).
(22) trans-Hex-2-enoyl-CoA <=> (S)-Hydroxyhexanoyl-CoA. (S)-Hydroxyhexanoyl-CoA <=> trans-Hex-2-enoyl-CoA + H2O (R04749, EC 4.2.1.17). Catalysed by enoyl-CoA hydratase: ECHS1; enoyl-CoA hydratase / 3-hydroxyacyl-CoA dehydrogenase / 3,2-trans-enoyl-CoA isomerase: EHHADH; enoyl-CoA hydratase / long-chain 3-hydroxyacyl-CoA dehydrogenase: HADHA.
(23) (S)-Hydroxyhexanoyl-CoA <=> 3-Oxohexanoyl-CoA. (S)-Hydroxyhexanoyl-CoA + NAD+ <=> 3-Oxohexanoyl-CoA + NADH + H+ (R04748, EC 1.1.1.211, 1.1.1.35). Catalysed by 3-hydroxyacyl-CoA dehydrogenase: HADH; enoyl-CoA hydratase / 3-hydroxyacyl-CoA dehydrogenase / 3,2-trans-enoyl-CoA isomerase: EHHADH; enoyl-CoA hydratase / long-chain 3-hydroxyacyl-CoA dehydrogenase: HADHA.
(24) 3-Oxohexanoyl-CoA <=> Butanoyl-CoA + Acetyl-CoA. Acetyl-CoA + Butanoyl-CoA <=> CoA + 3-Oxohexanoyl-CoA (R01177, EC 2.3.1.16, 2.3.1.9). Catalysed by acetyl-CoA C-acetyltransferase: ACAT1 (102398030), ACAT2 (102405042); acetyl-CoA acyltransferase 2: ACAA2; acetyl-CoA acyltransferase: HADHB; acetyl-CoA acyltransferase 1: ACAA1.
